One subsystem of 1496.5995.PATRIC.KEGGprot.bhi (csbl/cdifficile_diet_interactions), a genome-scale metabolic model of an organism or community that the file does not name: 7 reactions and 16 genes.
The model file names no subsystems; reactions are grouped by the subsystem or pathway that their identifiers have in BiGG, VMH, KEGG or MetaCyc, so a group may be only a fragment of its pathway.
Identifiers like cdf:CD630_07150 are KEGG genes, often of other species, which seem to stand in for this genome's matching genes.

1. Butanoyl-Coa:Phosphate Butanoyltransferase, EC 2.3.1.19
   Phosphate + Butyryl-CoA ⇌ Butanoylphosphate + CoA  (cytosol)
   Genes: cdf:CD630_07150 or cdf:CD630_01120 or cdf:CD630_24250 or cni:Calni_0776 or ddf:DEFDS_1240

2. Atp:Butanoate 1-Phosphotransferase, EC 2.7.2.7
   ATP + Butyrate ⇌ ADP + Butanoylphosphate  (cytosol)
   Genes: cdf:CD630_24260 or cdf:CD630_01130 or cdf:CD630_23790

3. Succinate-Semialdehyde:Nadp+ Oxidoreductase (Coa-Acylating), EC 1.2.1.76
   NADPH + H+ + Succinyl-CoA ⇌ NADP + CoA + 4-Oxobutanoate  (cytosol)
   Genes: cdf:CD630_23420

4. 4-Hydroxybutanoate:NAD+ oxidoreductase, EC 1.1.1.61, 1.2.1.16
   4-Oxobutanoate + NADH + H+ ⇌ NAD + 4-Hydroxybutanoate  (cytosol)
   Genes: cdc:CD196_2181

5. RXN-8889, EC 2.8.3.-
   4-Hydroxybutanoate + Acetyl-CoA ⇌ Acetate + 4-Hydroxybutyryl-CoA  (cytosol)
   Genes: med:MELS_0437 or ctyk:CTK_C07660 or cdf:CD630_23390

6. Butanoyl-CoA:acetate CoA-transferase, EC 2.8.3.8
   Acetate + Butyryl-CoA ⇌ Butyrate + Acetyl-CoA  (cytosol)
   Genes: cdc:CD196_2518 or cdf:CD630_26780

7. Vinylacetyl-CoA delta3-delta2-isomerase, EC 5.3.3.3
   3-Butenoyl-CoA ⇌ Crotonyl-CoA  (cytosol)
   Genes: cdf:CD630_23410

Subsystem: Butanoate metabolism